Clostridium beijerincki beijerinckii NCIMB 8052 (ModelSEED/ProjectNotebooks): genome-scale metabolic model of an organism or community that the file does not name
File Clostridium beijerincki beijerinckii NCIMB 8052.xml in the GitHub repository ModelSEED/ProjectNotebooks.

The model has 1295 reactions, 1163 metabolites and 1044 genes. Metabolites by compartment: cytosol 1046, extracellular space 117.
The model file names no subsystems; reactions are grouped by the subsystem or pathway that their identifiers have in BiGG, VMH, KEGG or MetaCyc, so a group may be only a fragment of its pathway.

Subsystems (reactions, genes):
- Reactions with no subsystem: 399, 278
- Transport: 133, 222
- Exchange and demand reactions: 118, 0
- Pyrimidine metabolism: 63, 49
- Purine metabolism: 61, 48
- Porphyrin and chlorophyll metabolism: 39, 28
- Fatty acid biosynthesis: 25, 14
- Glycine, serine and threonine metabolism: 19, 26
- Arginine and proline metabolism: 18, 19
- Glycolysis / Gluconeogenesis: 18, 37
- Cysteine and methionine metabolism: 17, 21
- Pentose and glucuronate interconversions: 16, 24
- Ubiquinone and other terpenoid-quinone biosynthesis: 16, 8
- Phenylalanine, tyrosine and tryptophan biosynthesis: 16, 18
- Nicotinate and nicotinamide metabolism: 15, 12
- Folate biosynthesis: 15, 11
- Pentose phosphate pathway: 14, 40
- Terpenoid backbone biosynthesis: 13, 10
- Pantothenate and CoA biosynthesis: 12, 13
- Amino sugar and nucleotide sugar metabolism: 12, 14
- Fatty acid elongation: 12, 3
- Histidine metabolism: 11, 15
- Alanine, aspartate and glutamate metabolism: 11, 23
- Galactose metabolism: 11, 19
- Glyoxylate and dicarboxylate metabolism: 10, 14
- Pyruvate metabolism: 10, 14
- One carbon pool by folate: 9, 6
- Valine, leucine and isoleucine biosynthesis: 9, 8
- Lysine biosynthesis: 9, 11
- Fructose and mannose metabolism: 9, 9
- Vitamin B6 metabolism: 8, 6
- Riboflavin metabolism: 8, 5
- Butanoate metabolism: 8, 11
- Starch and sucrose metabolism: 8, 23
- Thiamine metabolism: 8, 8
- Citrate cycle (TCA cycle): 6, 5
- Valine, leucine and isoleucine degradation: 6, 5
- Propanoate metabolism: 6, 11
- Glycerophospholipid metabolism: 6, 6
- Streptomycin biosynthesis: 6, 11
- Peptidoglycan biosynthesis: 6, 4
- Nitrogen metabolism: 5, 8
- Lysine degradation: 4, 7
- Methane metabolism: 4, 8
- Glycerolipid metabolism: 4, 7
- Inositol phosphate metabolism: 4, 4
- Phenylalanine metabolism: 3, 4
- Glutathione metabolism: 3, 8
- D-Glutamine and D-glutamate metabolism: 3, 4
- D-Alanine metabolism: 3, 4
- Carbon fixation in photosynthetic organisms: 2, 12
- Taurine and hypotaurine metabolism: 2, 2
- Fatty Acid Degradation: 2, 3
- Naphthalene degradation: 2, 3
- beta-Alanine metabolism: 2, 2
- Benzoate degradation: 2, 3
- Biosynthesis of siderophore group nonribosomal peptides: 2, 2
- superpathway of chorismate metabolism: 2, 3
- long-chain fatty acid activation: 2, 4
- Phosphonate and phosphinate metabolism: 1, 1
- Biotin metabolism: 1, 1
- L-lysine biosynthesis I: 1, 4
- enterobacterial common antigen biosynthesis: 1, 1
- Tropane, piperidine and pyridine alkaloid biosynthesis: 1, 0
- rubber biosynthesis: 1, 2
- glycerol degradation V: 1, 3
- molybdenum cofactor biosynthesis: 1, 4
- L-leucine degradation I: 1, 1
- poly(ribitol phosphate) wall teichoic acid biosynthesis I (B. subtilis): 1, 1
- Lipopolysaccharide biosynthesis: 1, 1
- ophiobolin F biosynthesis: 1, 2
- superpathway of histidine, purine, and pyrimidine biosynthesis: 1, 1
- Tyrosine metabolism: 1, 1
- Sulfur metabolism: 1, 2
- pyruvate fermentation to hexanol (engineered): 1, 1
- aerobic respiration I (cytochrome c): 1, 2
- superoxide radicals degradation: 1, 2
- superpathway of phospholipid biosynthesis I (bacteria): 1, 2
- Synthesis and degradation of ketone bodies: 1, 2
- Carbon fixation pathways in prokaryotes: 1, 2
- Tryptophan metabolism: 1, 2
- Butirosin and neomycin biosynthesis: 1, 1
- sedoheptulose bisphosphate bypass: 1, 2
- ATP biosynthesis: 1, 8
- (aminomethyl)phosphonate degradation: 1, 1
- aminopropanol phosphate biosynthesis II: 1, 0
- glycerol degradation I: 1, 1

Biomass reaction Biomass: 1.42401e-05 Bactoprenyl diphosphate + 4.2517e-05 fe3 + 9.86497e-07 tcam + 0.5 Protein + 2.08988e-06 Anteisoheptadecanoyllipoteichoic acid (n=24), linked, D-alanine substituted + 1.55164e-06 Isoheptadecanoyllipoteichoic acid (n=24), linked, glucose substituted + 1.67336e-05 phosphatidylethanolamine dioctadecanoyl + 2.08063e-06 Stearoyllipoteichoic acid (n=24), linked, D-alanine substituted + 3.39167e-06 2-Demethylmenaquinone 8 + 1.39031e-06 Isoheptadecanoyllipoteichoic acid (n=24), linked, N-acetyl-D-glucosamine + 3.21316e-06 NADP + 2.8654e-06 Isoheptadecanoyllipoteichoic acid (n=24), linked, unsubstituted + 5.20996e-06 5-Methyltetrahydrofolate + 2.84803e-06 Stearoyllipoteichoic acid (n=24), linked, unsubstituted + 2.08988e-06 Isoheptadecanoyllipoteichoic acid (n=24), linked, D-alanine substituted + 40 H2O + 4.03551e-05 Co2+ + 5.39898e-06 GDP + 4.329e-05 Mn2+ + 6.88137e-06 AMP + 5.95238e-05 Ca2+ + 5.37461e-06 Tetrahydrofolate + 3.5966e-06 NAD + 8.40653e-07 glycerol teichoic acid (n=45), linked, glucose substituted + 5.93754e-06 CDP + 3.77929e-05 Cu2+ + 5.9673e-06 S-Adenosyl-L-methionine + 1.13852e-06 glycerol teichoic acid (n=45), linked, D-ala substituted + 3.663e-05 Zn2+ + 1.60875e-05 Spermidine + 0.05 mRNA + 1.73853e-05 Dianteisoheptadecanoylphosphatidylethanolamine + 7.39426e-06 CMP + 1.38621e-06 Stearoyllipoteichoic acid (n=24), linked, N-acetyl-D-glucosamine + 3.27955e-06 Ubiquinone-8 + 6.6387e-06 Peptidoglycan polymer (n subunits) + 1.39031e-06 Anteisoheptadecanoyllipoteichoic acid (n=24), linked, N-acetyl-D-glucosamine + 3.11643e-06 CoA + 6.57722e-06 GMP + 8.89047e-06 Isoheptadecanoylcardiolipin (B. subtilis) + 1.54653e-06 Stearoyllipoteichoic acid (n=24), linked, glucose substituted + 4.2517e-05 Fe2+ + 8.54993e-06 Stearoylcardiolipin (B. subtilis) + 6.10501e-05 K+ + 6.66933e-06 ACP + 5.62873e-06 TPP + 3.04081e-06 FAD + 0.025 DNA + 6.80272e-05 Cl- + 5.0551e-06 10-Formyltetrahydrofolate + 1.55164e-06 Anteisoheptadecanoyllipoteichoic acid (n=24), linked, glucose substituted + 2.48016e-05 Sulfate + 8.89047e-06 Anteisoheptadecanoylcardiolipin (B. subtilis) + 4.96032e-06 CTP + 3.32535e-06 Menaquinone 8 + 2.8654e-06 Anteisoheptadecanoyllipoteichoic acid (n=24), linked, unsubstituted + 1.73853e-05 Diisoheptadecanoylphosphatidylethanolamine + 40 ATP + 6.33232e-06 Riboflavin + 9.67867e-06 Pyridoxal phosphate + 1.57353e-06 glycerol teichoic acid (n=45), linked, unsubstituted + 1.50789e-06 Calomide + 4.57875e-06 GTP + 9.92063e-05 Mg + 1.35281e-05 PPi => 40 H+ + 1.50789e-06 Cobinamide + Biomass + 1.01914e-05 Peptidoglycan polymer (n-1 subunits) + 40 ADP + 40 Phosphate + 1.50789e-06 Dimethylbenzimidazole + 6.66933e-06 apo-ACP